One subsystem of 2702.472 (emmamglass/bacterialvaginosis_interactions), a genome-scale metabolic model of Gardnerella vaginalis: 3 reactions and 3 genes.
The model file names no subsystems; reactions are grouped by the subsystem or pathway that their identifiers have in BiGG, VMH, KEGG or MetaCyc, so a group may be only a fragment of its pathway.
The model names genes by KEGG entries, such as gva:HMPREF0424_1311. These are probably homologs, not this organism's own genes.

reaction | equation | compartment | EC | gene rule | PMID
Valine--Pyruvate Aminotransferase | Pyruvate + L-Valine <-> L-Alanine + 3-Methyl-2-oxobutanoate | cytosol | 2.6.1.66 | gva:HMPREF0424_1311 or gva:HMPREF0424_0819 | -
Acetolactate Synthase | Pyruvate + H+ + 2-Oxobutyrate <-> CO2 + 2-Aceto-2-hydroxybutanoate | cytosol | 2.2.1.6 | gva:HMPREF0424_1043 | -
(S)-2-acetolactate pyruvate-lyase (carboxylating) | 2 Pyruvate + H+ -> CO2 + (2S)-2-hydroxy-2-methyl-3-oxobutanoate | cytosol | 2.2.1.6, 4.1.3.18 | gva:HMPREF0424_1043 | -

Genes: gva:HMPREF0424_1311, gva:HMPREF0424_0819, gva:HMPREF0424_1043

Subsystem: Valine, leucine and isoleucine biosynthesis